Cofactor and Prosthetic Group Biosynthesis in Actinomyces turicensis ACS 279 V Col4
Subsystem of EMBL GEMs Actinomyces turicensis ACS 279 V Col4, a genome-scale metabolic model of Actinomyces turicensis ACS 279 V Col4. It holds 70 reactions and 64 genes.
The model file names no subsystems; reactions are grouped by the subsystem or pathway that their identifiers have in BiGG, VMH, KEGG or MetaCyc, so a group may be only a fragment of its pathway.

1. Aspartate 1-decarboxylase (ASP1DC), EC 4.1.1.15
   L-Aspartate + H+ -> Beta-Alanine + CO2  (cytosol)
   Genes: WP_040318512.1

2. Pantothenate synthase (PANTS), EC 6.3.2.1
   Beta-Alanine + ATP + (R)-Pantoate -> AMP + H+ + (R)-Pantothenate + Diphosphate  (cytosol)
   Genes: WP_006681033.1 or WP_040318365.1

3. Pantothenate kinase (PNTK), EC 2.7.1.33
   ATP + (R)-Pantothenate -> D-4'-Phosphopantothenate + ADP + H+  (cytosol)
   Genes: WP_006681465.1

4. Phosphopantothenate-cysteine ligase (PPNCL2), EC 6.3.2.5
   D-4'-Phosphopantothenate + CTP + L-Cysteine -> N-((R)-4-Phosphopantothenoyl)-L-cysteine + CMP + H+ + Diphosphate  (cytosol)
   Genes: WP_006681001.1

5. Phosphopantothenoylcysteine decarboxylase (PPCDC), EC 4.1.1.36
   N-((R)-4-Phosphopantothenoyl)-L-cysteine + H+ -> CO2 + Pantetheine 4'-phosphate  (cytosol)
   Genes: WP_006681001.1

6. Pantetheine-phosphate adenylyltransferase (PTPATi), EC 2.7.7.3
   ATP + H+ + Pantetheine 4'-phosphate -> Dephospho-CoA + Diphosphate  (cytosol)
   Genes: WP_006681654.1

7. Dephospho-CoA kinase (DPCOAK), EC 2.7.1.24
   ATP + Dephospho-CoA -> ADP + CoA + H+  (cytosol)
   Genes: WP_006681071.1

8. Erythrose 4-phosphate dehydrogenase (E4PD), EC 1.2.1.72
   D-Erythrose 4-phosphate + H2O + NAD+ <-> 4-Phospho-D-erythronate + 2 H+ + NADH  (cytosol)
   Genes: WP_006681054.1

9. Erythronate 4-phosphate (4per) dehydrogenase (PERD), EC 1.1.1.290
   4-Phospho-D-erythronate + NAD+ <-> H+ + NADH + 2-Oxo-3-hydroxy-4-phosphobutanoate  (cytosol)

10. O-Phospho-4-hydroxy-L-threonine:2-oxoglutarate aminotransferase (OHPBAT), EC 2.6.1.52
   L-Glutamate + 2-Oxo-3-hydroxy-4-phosphobutanoate <-> 2-Oxoglutarate + O-Phospho-4-hydroxy-L-threonine  (cytosol)
   Genes: WP_006680848.1

11. 2-oxoglutarate decarboxylase (OXGDC2), EC 4.1.1.71
   2-Oxoglutarate + H+ + Thiamine diphosphate -> CO2 + Succinate semialdehyde-thiamin diphosphate anion  (cytosol)
   Genes: WP_006680792.1

12. 2-succinyl-6-hydroxy-2,4-cyclohexadiene 1-carboxylate synthase (SHCHCS2)
   Isochorismate + Succinate semialdehyde-thiamin diphosphate anion -> 2-Succinyl-6-hydroxy-2,4-cyclohexadiene-1-carboxylate + Pyruvate + Thiamine diphosphate  (cytosol)
   Genes: WP_006680792.1

13. O-succinylbenzoate-CoA synthase (SUCBZS), EC 4.2.1.113
   2-Succinyl-6-hydroxy-2,4-cyclohexadiene-1-carboxylate -> H2O + O-Succinylbenzoate  (cytosol)
   Genes: WP_006680791.1

14. O-succinylbenzoate-CoA ligase (SUCBZL), EC 6.2.1.26
   ATP + CoA + O-Succinylbenzoate -> AMP + Diphosphate + O-Succinylbenzoyl-CoA  (cytosol)
   Genes: WP_006680788.1 or WP_006681139.1

15. Naphthoate synthase (NPHS), EC 4.1.3.36
   O-Succinylbenzoyl-CoA -> CoA + 1,4-Dihydroxy-2-naphthoate  (cytosol)
   Genes: WP_006680790.1

16. 1,4-dihydroxy-2-naphthoate octaprenyltransferase (DHNAOT)
   1,4-Dihydroxy-2-naphthoate + All-trans-Octaprenyl diphosphate -> 2-Demethylmenaquinone 8 + CO2 + H+ + Diphosphate  (cytosol)
   Genes: WP_006680787.1

17. 1-deoxy-D-xylulose 5-phosphate synthase (DXPS), EC 2.2.1.7
   Glyceraldehyde 3-phosphate + H+ + Pyruvate -> CO2 + 1-deoxy-D-xylulose 5-phosphate  (cytosol)
   Genes: WP_040318553.1

18. 1-deoxy-D-xylulose reductoisomerase (DXPRIi), EC 1.1.1.267
   1-deoxy-D-xylulose 5-phosphate + H+ + NADPH -> 2-C-methyl-D-erythritol 4-phosphate + NADP+  (cytosol)
   Genes: WP_006681164.1

19. 2-C-methyl-D-erythritol 4-phosphate cytidylyltransferase (MEPCT), EC 2.7.7.60
   2-C-methyl-D-erythritol 4-phosphate + CTP + H+ -> 4-(cytidine 5'-diphospho)-2-C-methyl-D-erythritol + Diphosphate  (cytosol)
   Genes: WP_006680735.1

20. 4-(cytidine 5'-diphospho)-2-C-methyl-D-erythritol kinase (CDPMEK), EC 2.7.1.148
   4-(cytidine 5'-diphospho)-2-C-methyl-D-erythritol + ATP -> 2-phospho-4-(cytidine 5'-diphospho)-2-C-methyl-D-erythritol + ADP + H+  (cytosol)
   Genes: WP_006680893.1

21. 2-C-methyl-D-erythritol 2,4-cyclodiphosphate synthase (MECDPS), EC 4.6.1.12
   2-phospho-4-(cytidine 5'-diphospho)-2-C-methyl-D-erythritol -> 2-C-methyl-D-erythritol 2,4-cyclodiphosphate + CMP  (cytosol)
   Genes: WP_006680737.1

22. 2C-methyl-D-erythritol 2,4 cyclodiphosphate dehydratase (MECDPDH2)
   2-C-methyl-D-erythritol 2,4-cyclodiphosphate + NADH -> 1-hydroxy-2-methyl-2-(E)-butenyl 4-diphosphate + H2O + NAD+  (cytosol)
   Genes: WP_050998811.1

23. 1-hydroxy-2-methyl-2-(E)-butenyl 4-diphosphate reductase (dmpp) (DMPPS), EC 1.17.1.2
   H+ + 1-hydroxy-2-methyl-2-(E)-butenyl 4-diphosphate + NADH -> Dimethylallyl diphosphate + H2O + NAD+  (cytosol)
   Genes: WP_006681073.1 or WP_006681391.1

24. Dimethylallyltranstransferase (DMATT), EC 2.5.1.1
   Dimethylallyl diphosphate + Isopentenyl diphosphate -> Geranyl diphosphate + Diphosphate  (cytosol)
   Genes: WP_006680812.1 or WP_006681190.1

25. Geranyltranstransferase (GRTT), EC 2.5.1.10
   Geranyl diphosphate + Isopentenyl diphosphate -> Farnesyl diphosphate + Diphosphate  (cytosol)
   Genes: WP_006680812.1 or WP_006681190.1 or WP_006681395.1

26. Octaprenyl pyrophosphate synthase (OCTDPS), EC 2.5.1.90
   Farnesyl diphosphate + 5 Isopentenyl diphosphate -> All-trans-Octaprenyl diphosphate + 5 Diphosphate  (cytosol)
   Genes: WP_006680812.1

27. 1-hydroxy-2-methyl-2-(E)-butenyl 4-diphosphate reductase (ipdp) (IPDPS), EC 1.17.1.2
   H+ + 1-hydroxy-2-methyl-2-(E)-butenyl 4-diphosphate + NADH -> H2O + Isopentenyl diphosphate + NAD+  (cytosol)
   Genes: WP_006681073.1 or WP_006681391.1

28. FAD reductase (FADRx), EC 1.5.1.45
   FAD + H+ + NADH -> FADH2 + NAD+  (cytosol)
   Genes: WP_006680515.1

29. GTP cyclohydrolase I (GTPCI), EC 3.5.4.16
   GTP + H2O -> 2-Amino-4-hydroxy-6-(erythro-1,2,3-trihydroxypropyl)dihydropteridine triphosphate + Formate + H+  (cytosol)
   Genes: WP_006680775.1

30. Dihydroneopterin triphosphate pyrophosphatase (DNTPPA), EC 3.6.1.67
   2-Amino-4-hydroxy-6-(erythro-1,2,3-trihydroxypropyl)dihydropteridine triphosphate + H2O -> Dihydroneopterin monophosphate + H+ + Diphosphate  (cytosol)
   Genes: WP_006680383.1 or WP_006680922.1

31. Dihydroneopterin monophosphate dephosphorylase (DNMPPA), EC 3.6.1.-
   Dihydroneopterin monophosphate + H2O -> Dihydroneopterin + Phosphate  (cytosol)
   Genes: WP_006680922.1

32. Dihydroneopterin aldolase reversible (DHNPA2r), EC 4.1.2.25
   Dihydroneopterin <-> 6-hydroxymethyl dihydropterin + Glycolaldehyde  (cytosol)
   Genes: WP_006680777.1

33. 6-hydroxymethyl-dihydropterin pyrophosphokinase (HPPK2), EC 2.7.6.3
   6-hydroxymethyl dihydropterin + ATP -> 6-hydroxymethyl-dihydropterin pyrophosphate + AMP + H+  (cytosol)

34. Dihydropteroate synthase (DHPS2), EC 2.5.1.15
   4-Aminobenzoate + 6-hydroxymethyl-dihydropterin pyrophosphate -> Dihydropteroate + Diphosphate  (cytosol)
   Genes: WP_040318499.1

35. Dihydrofolate synthase (DHFS), EC 6.3.2.17
   ATP + Dihydropteroate + L-Glutamate -> ADP + 7,8-Dihydrofolate + H+ + Phosphate  (cytosol)
   Genes: WP_006681590.1 or WP_040318499.1

36. Dihydrofolate reductase (DHFR), EC 1.5.1.3
   7,8-Dihydrofolate + H+ + NADPH <-> NADP+ + 5,6,7,8-Tetrahydrofolate  (cytosol)
   Genes: WP_006681821.1

37. GTP diphosphokinase (GTPDPK), EC 2.7.6.5
   ATP + GTP -> AMP + Guanosine 3'-diphosphate 5'-triphosphate + H+  (cytosol)
   Genes: WP_006681100.1

38. Guanosine-5'-triphosphate,3'-diphosphate diphosphatase (GTPDPDP), EC 3.6.1.40
   Guanosine 3'-diphosphate 5'-triphosphate + H2O -> H+ + Phosphate + Guanosine 3',5'-bis(diphosphate)  (cytosol)
   Genes: WP_006681402.1

39. Guanosine-3',5'-bis(diphosphate) 3'-diphosphatase (PPGPPDP), EC 3.1.7.2
   H2O + Guanosine 3',5'-bis(diphosphate) -> GDP + Diphosphate  (cytosol)

40. Hydroxyethylthiazole kinase (HETZK), EC 2.7.1.50
   4-Methyl-5-(2-hydroxyethyl)-thiazole + ATP -> 4-Methyl-5-(2-phosphoethyl)-thiazole + ADP + H+  (cytosol)
   Genes: WP_006680515.1

41. Thiamine-phosphate diphosphorylase (TMPPP), EC 2.5.1.3
   2-Methyl-4-amino-5-hydroxymethylpyrimidine diphosphate + 4-Methyl-5-(2-phosphoethyl)-thiazole + H+ -> Diphosphate + Thiamin monophosphate  (cytosol)
   Genes: WP_006680514.1

42. Thiamine-phosphate kinase (TMPK), EC 2.7.4.16
   ATP + Thiamin monophosphate -> ADP + Thiamine diphosphate  (cytosol)
   Genes: WP_006681659.1

43. Hydroxymethylpyrimidine kinase (ATP) (HMPK1), EC 2.7.1.49
   4-Amino-5-hydroxymethyl-2-methylpyrimidine + ATP -> 4-Amino-2-methyl-5-phosphomethylpyrimidine + ADP + H+  (cytosol)
   Genes: WP_006680513.1

44. Phosphomethylpyrimidine kinase (PMPK), EC 2.7.4.7
   4-Amino-2-methyl-5-phosphomethylpyrimidine + ATP -> 2-Methyl-4-amino-5-hydroxymethylpyrimidine diphosphate + ADP  (cytosol)
   Genes: WP_006680513.1

45. 2-Methyl-4-amino-5-hydroxymethylpyrimidine diphosphatase (2MAHMP)
   2-Methyl-4-amino-5-hydroxymethylpyrimidine diphosphate + H2O -> 4-Amino-2-methyl-5-phosphomethylpyrimidine + H+ + Phosphate  (cytosol)
   Genes: WP_006681212.1

46. Isochorismate synthase (ICHORS), EC 5.4.4.2
   Chorismate <-> Isochorismate  (cytosol)
   Genes: WP_006680795.1

47. 3-methyl-2-oxobutanoate hydroxymethyltransferase (MOHMT), EC 2.1.2.11
   3-Methyl-2-oxobutanoate + H2O + 5,10-Methylenetetrahydrofolate -> 2-Dehydropantoate + 5,6,7,8-Tetrahydrofolate  (cytosol)

48. 2-dehydropantoate 2-reductase (DPR), EC 1.1.1.169
   2-Dehydropantoate + H+ + NADPH -> NADP+ + (R)-Pantoate  (cytosol)
   Genes: WP_006681211.1 or WP_006681796.1

49. NAD diphosphatase (NADDP), EC 3.6.1.9
   H2O + NAD+ -> AMP + 2 H+ + NMN  (cytosol)
   Genes: WP_006680610.1 or WP_006681813.1 or WP_006681840.1

50. Nicotinamide-nucleotide adenylyltransferase (NMNAT), EC 2.7.7.18
   ATP + H+ + NMN -> NAD+ + Diphosphate  (cytosol)

51. NAD kinase (NADK), EC 2.7.1.23
   ATP + NAD+ -> ADP + H+ + NADP+  (cytosol)
   Genes: WP_040318584.1

52. Nicotinamidase (NNAM), EC 3.5.1.19
   H2O + Nicotinamide -> Nicotinate + Ammonium  (cytosol)
   Genes: WP_006681547.1

53. Nicotinic acid mononucleotide pyrophosphorylase (NAMNPP), EC 6.3.4.21
   ATP + H2O + Nicotinate + 5-Phospho-alpha-D-ribose 1-diphosphate -> ADP + Nicotinate D-ribonucleotide + Phosphate + Diphosphate  (cytosol)
   Genes: WP_006681849.1

54. Riboflavin kinase (RBFK), EC 2.7.1.26
   ATP + Riboflavin -> ADP + FMN + H+  (cytosol)
   Genes: WP_006681725.1

55. FMN adenylyltransferase (FMNAT), EC 2.7.7.2
   ATP + FMN + H+ -> FAD + Diphosphate  (cytosol)
   Genes: WP_006681725.1

56. FMN reductase (FMNRx), EC 1.5.1.42
   FMN + H+ + NADH -> Reduced FMN + NAD+  (cytosol)
   Genes: WP_006681553.1

57. FMN reductase (FMNRx2), EC 1.5.1.39
   FMN + H+ + NADPH -> Reduced FMN + NADP+  (cytosol)
   Genes: WP_006681553.1

58. Thiamine kinase (TMK), EC 2.7.1.89
   ATP + Thiamin -> ADP + H+ + Thiamin monophosphate  (cytosol)
   Genes: WP_006681361.1

59. Coproporphyrinogen oxidase (O2 required) (CPPPGO), EC 1.3.3.3
   Coproporphyrinogen III + 2 H+ + O2 -> 2 CO2 + 2 H2O + Protoporphyrinogen IX  (cytosol)
   Genes: WP_006681286.1

60. Protoporphyrinogen oxidase (aerobic) (PPPGO), EC 1.3.3.4
   1.5 O2 + Protoporphyrinogen IX -> 3 H2O + Protoporphyrin  (cytosol)
   Genes: WP_006680404.1 or WP_006681269.1

61. Ferrochelatase (FCLT), EC 4.99.1.1
   Fe2+ + Protoporphyrin -> 2 H+ + Protoheme  (cytosol)
   Genes: WP_006680272.1

62. Glutamate-1-semialdehyde aminotransferase (G1SAT), EC 5.4.3.8
   L-Glutamate 1-semialdehyde <-> 5-Amino-4-oxopentanoate  (cytosol)
   Genes: WP_006680408.1

63. Porphobilinogen synthase (PPBNGS), EC 4.2.1.24
   2 5-Amino-4-oxopentanoate -> H+ + 2 H2O + Porphobilinogen  (cytosol)
   Genes: WP_006680407.1

64. Hydroxymethylbilane synthase (HMBS), EC 4.3.1.8
   H2O + 4 Porphobilinogen -> Hydroxymethylbilane + 4 Ammonium  (cytosol)
   Genes: WP_040318409.1

65. Uroporphyrinogen-III synthase (UPP3S), EC 4.2.1.75
   Hydroxymethylbilane -> H2O + Uroporphyrinogen III  (cytosol)

66. Uroporphyrinogen decarboxylase (uroporphyrinogen III) (UPPDC1), EC 4.1.1.37
   4 H+ + Uroporphyrinogen III -> 4 CO2 + Coproporphyrinogen III  (cytosol)
   Genes: WP_083856932.1

67. Glutamyl-tRNA reductase (GLUTRR), EC 1.2.1.70
   L-Glutamyl-tRNA(Glu) + H+ + NADPH -> L-Glutamate 1-semialdehyde + NADP+ + TRNA (Glu)  (cytosol)
   Genes: WP_006680402.1

68. Glutamyl-tRNA synthetase (GLUTRS), EC 6.1.1.24
   ATP + L-Glutamate + TRNA (Glu) -> AMP + L-Glutamyl-tRNA(Glu) + Diphosphate  (cytosol)
   Genes: WP_006680694.1

69. Hypothetical enyme (HYPOE), EC 3.1.3.74
   H2O + Pyridoxamine 5'-phosphate -> Phosphate + Pyridoxamine  (cytosol)
   Genes: WP_006680247.1 or WP_050998816.1

70. Pyridoxamine kinase (PYDAMK), EC 2.7.1.35
   ATP + Pyridoxamine -> ADP + H+ + Pyridoxamine 5'-phosphate  (cytosol)